gapfilled_cpd11462_c0 (C-CoMP-STC/GEM-mit1002): biotin biosynthesis I
Organism: an organism or community that the file does not name
10 reactions and 7 genes.
The model file names no subsystems; reactions are grouped by the subsystem or pathway that their identifiers have in BiGG, VMH, KEGG or MetaCyc, so a group may be only a fragment of its pathway.

- S-Adenosyl-L-methionine + Malonyl-acyl-carrierprotein- ⇌ S-Adenosyl-homocysteine + Malonyl-acp-methyl-ester in the cytosol. rxn41452_c0 (EC 2.1.1.197), encoded by 1337.
- Malonyl-acyl-carrierprotein- + Malonyl-acp-methyl-ester ⇌ CO2 + ACP + 3-Ketoglutaryl-ACP-methyl-ester in the cytosol. 3-oxo-glutaryl-[acp] methyl ester synthase, encoded by 2453 or 1666.
- NADPH + H+ + 3-Ketoglutaryl-ACP-methyl-ester ⇌ NADP + 3-Hydroxyglutaryl-ACP-methyl-ester in the cytosol. 3-oxo-glutaryl-[acp] methyl ester reductase (EC 1.1.1.100), encoded by 1664.
- 3-Hydroxyglutaryl-ACP-methyl-ester → H2O + Enoylglutaryl-ACP-methyl-esters in the cytosol. RXN-11477 (EC 4.2.1.59), encoded by 988.
- NADPH + H+ + Enoylglutaryl-ACP-methyl-esters ⇌ NADP + Glutaryl-ACP-methyl-esters in the cytosol. RXN-11478 (EC 1.3.1.10), encoded by 3377.
- Malonyl-acyl-carrierprotein- + Glutaryl-ACP-methyl-esters → CO2 + ACP + 3-Ketopimeloyl-ACP-methyl-esters in the cytosol. RXN-11479 (EC 2.3.1.41), encoded by 2453.
- NADPH + H+ + 3-Ketopimeloyl-ACP-methyl-esters ⇌ NADP + 3-hydroxypimeloyl-ACP-methyl-esters in the cytosol. 3-oxo-pimeloyl-[acp] methyl ester reductase (EC 1.1.1.100), encoded by 1664.
- 3-hydroxypimeloyl-ACP-methyl-esters → H2O + Enoylpimeloyl-ACP-methyl-esters in the cytosol. RXN-11481 (EC 4.2.1.59), encoded by 988.
- NADPH + H+ + Enoylpimeloyl-ACP-methyl-esters ⇌ NADP + O-[S-(6-methoxycarbonylhexanoyl)pantetheine-4'-phosphoryl]-L-serine(1-) residue in the cytosol. RXN-11482 (EC 1.3.1.10), encoded by 3377.
- 2 S-Adenosyl-L-methionine + L-Cysteine + Dethiobiotin → L-Alanine + 2 L-Methionine + BIOT + 2 5'-Deoxyadenosine in the cytosol. biotin synthase (EC 2.8.1.6), encoded by 1335.